33039.31 (emmamglass/ProbioticsAndWomensHealth): Histidine metabolism
Organism: Mediterraneibacter torques
10 reactions and 12 genes.
The model file names no subsystems; reactions are grouped by the subsystem or pathway that their identifiers have in BiGG, VMH, KEGG or MetaCyc, so a group may be only a fragment of its pathway.
Identifiers like rto:RTO_20620 are KEGG genes, often of other species, which seem to stand in for this genome's matching genes.

- PRPP + ATP → Phosphoribosyl-ATP + PPi + H+ in the cytosol. Phosphoribosyladenosine Triphosphate:Pyrophosphate Phosphoribosyltransferase (EC 2.4.2.17), encoded by rto:RTO_20620 or rto:RTO_20610.
- H2O + Phosphoribosyl-ATP → Phosphoribosyl-AMP + PPi + 2 H+ in the cytosol. Phosphoribosyl-Atp Pyrophosphatase (EC 3.6.1.31), encoded by rto:RTO_20650.
- H2O + Phosphoribosyl-AMP ⇌ phosphoribosylformiminoaicar-phosphate in the cytosol. 1-(5-phospho-D-ribosyl)-AMP 1,6-hydrolase (EC 3.5.4.19), encoded by rto:RTO_20650.
- phosphoribosylformiminoaicar-phosphate ⇌ phosphoribulosylformimino-AICAR-phosphate in the cytosol. 1-(5-Phosphoribosyl)-5-[(5-Phosphoribosylamino)Methylideneamino]Imidazole-4-Carboxamide Ketol-Isomerase (EC 5.3.1.16), encoded by rto:RTO_25600.
- L-Glutamine + phosphoribulosylformimino-AICAR-phosphate → D-erythro-imidazol-glycerol-phosphate + AICAR + L-Glutamate + H+ in the cytosol. GLUTAMIDOTRANS-RXN (EC 2.4.2.-, 4.1.3.-, 4.3.2.10), encoded by rgn:RGna_14665 or rto:RTO_22300.
- L-Glutamate + imidazole acetol-phosphate ⇌ 2-Oxoglutarate + L-histidinol-phosphate in the cytosol. 5-Amino-2-oxopentanoate:2-oxoglutarate aminotransferase (EC 2.6.1.9), encoded by rto:RTO_17920.
- L-histidinol-phosphate + H2O → L-Histidinol + Phosphate in the cytosol. HISTIDPHOS-RXN (EC 3.1.3.15), encoded by yro:CH64_2091 or rto:RTO_17430 or ehl:EHLA_2155.
- NAD + L-Histidinol ⇌ NADH + H+ + L-Histidinal in the cytosol. Histidinol dehydrogenase (EC 1.1.1.23), encoded by rto:RTO_20630.
- L-Histidinal + H2O + NAD ⇌ L-Histidine + NADH + 2 H+ in the cytosol. Histidinal dehydrogenase (EC 1.1.1.23), encoded by rto:RTO_20630.
- D-erythro-imidazol-glycerol-phosphate → imidazole acetol-phosphate + H2O in the cytosol. D-erythro-1-(Imidazol-4-yl)glycerol 3-phosphate hydro-lyase (EC 4.2.1.19), encoded by rto:RTO_20640.